AGORA2 Enterococcus faecalis B2949: Pyrimidine catabolism
Organism: Enterococcus faecalis B2949
16 reactions and 12 genes.

reaction | equation | compartment | EC | gene rule | PMID
CSND: Cytosine Deaminase | cytosine + H2O + H+ => Ammonium + uracil | cytosol | 3.5.4.1 | SOU_RS09050 or SOU_RS05880 or SOU_RS09045 or SOU_RS05825 | -
PYNP2r: Pyrimidine-Nucleoside Phosphorylase (Uracil) | phosphate + Uridine <=> alpha-D-Ribose 1-phosphate + uracil | cytosol | 2.4.2.2, 2.4.2.3 | SOU_RS04700 | -
PYNP1r: pyrimidine nucleoside phosphorylase cytosine | cytosine + alpha-D-Ribose 1-phosphate <=> Cytidine + phosphate | cytosol | 2.4.2.2 | SOU_RS04700 | -
CYTD: Cytidine Deaminase | Cytidine + H2O + H+ => Ammonium + Uridine | cytosol | 3.5.4.5 | SOU_RS04710 | -
DCMPDA: DCMP Deaminase | dCMP + H2O + H+ <=> dUMP + Ammonium | cytosol | 3.5.4.12 | SOU_RS15440 | -
NTD1: 5-Nucleotidase (dUMP) | dUMP + H2O => Deoxyuridine + phosphate | cytosol | 3.1.3.5, 3.1.3.89 | SOU_RS04370 | -
DHORDnad: NAD dependent dihydoorotic acid dehydrogenase | (S)-dihydroorotate + NAD+ => H+ + NADH + Orotate | cytosol | - | 1157394.3.1688_11.peg or 1157394.3.1689_10.peg | -
DHPM1: Dihydropyrimidinase (5, 6-Dihydrouracil) | 5,6-dihydrouracil + H2O => N-carbamoyl-beta-alaninate + H+ | cytosol | 3.5.2.2 | SOU_RS15890 | -
DHPM2: Dihydropyrimidinase (Dihydrothymine) | 5,6-dihydrothymine + H2O => 3-Ureidoisobutyrate + H+ | cytosol | 3.5.2.2 | SOU_RS15890 | -
DUTPDP: DUTP Diphosphatase | dUTP + H2O => dUMP + H+ + Diphosphate | cytosol | 3.6.1.-, 3.6.1.23, 3.6.1.9 | SOU_RS04265 | -
MCSNAH1r: 5-Methylcytosine aminohydrolase | 5-Methylcytosine + H2O + H+ => Ammonium + Thymine | cytosol | 3.5.4.1 | SOU_RS09050 or SOU_RS09045 or SOU_RS05880 or SOU_RS05825 | -
NTD2: 5-Nucleotidase (UMP) | H2O + UMP => phosphate + Uridine | cytosol | 3.1.3.5 | SOU_RS04370 | -
NTD3: 5-Nucleotidase (dCMP) | dCMP + H2O => Deoxycytidine + phosphate | cytosol | 3.1.3.5, 3.1.3.89 | SOU_RS04370 | -
DCYTD: Deoxycytidine Deaminase | Deoxycytidine + H2O + H+ => Deoxyuridine + Ammonium | cytosol | 3.5.4.5 | SOU_RS04710 | -
NTD4: 5-Nucleotidase (CMP) | CMP + H2O => Cytidine + phosphate | cytosol | 3.1.3.5, 3.1.3.91 | SOU_RS04370 | -
NTD5: 5-Nucleotidase (dTMP) | dTMP + H2O => phosphate + Thymidine | cytosol | 3.1.3.35, 3.1.3.5, 3.1.3.89 | SOU_RS04370 | -